Glutamate metabolism in an organism or community that the file does not name
Subsystem of SRR9205593.asm1 (Gibbons-Lab/2021_microbiome_course_data), a genome-scale metabolic model of an organism or community that the file does not name. It holds 8 reactions and 16 genes.
The model file names no subsystems; reactions are grouped by the subsystem or pathway that their identifiers have in BiGG, VMH, KEGG or MetaCyc, so a group may be only a fragment of its pathway.

1. Glutaminase, EC 1.4.1.13, 1.4.7.1, 3.5.1.2, 3.5.1.38, 4.3.3.6, 6.3.4.2, 6.3.5.2, 6.3.5.4, 6.3.5.5
   L-Glutamine + H2O → L-Glutamate + Ammonium  (periplasm)
   Genes: k141_32_50 or k141_7_20

2. Glutamine synthetase, EC 6.3.1.2
   ATP + L-Glutamate + Ammonium → ADP + L-Glutamine + H+ + Phosphate  (cytosol)
   Genes: k141_94_21

3. Glutaminase, EC 1.4.1.13, 1.4.7.1, 3.5.1.2, 3.5.1.38, 4.3.3.6, 6.3.4.2, 6.3.5.2, 6.3.5.4, 6.3.5.5
   L-Glutamine + H2O → L-Glutamate + Ammonium  (cytosol)
   Genes: k141_114_6 or k141_19_91 or k141_32_43 or k141_32_7 or k141_32_8 or k141_7_20 or k141_81_7 or k141_86_3

4. Glutamate Decarboxylase, EC 4.1.1.15
   L-Glutamate + H+ → 4-Aminobutanoate + CO2  (cytosol)
   Genes: k141_86_2 or k141_90_77

5. Glutamate dehydrogenase  NAD, EC 1.4.1.2, 1.4.1.3, 1.4.1.4
   L-Glutamate + H2O + NAD+ ⇌ 2-Oxoglutarate + H+ + NADH + Ammonium  (cytosol)
   Genes: k141_68_4

6. Glutamate dehydrogenase (NADP), EC 1.4.1.13, 1.4.1.3, 1.4.1.4
   L-Glutamate + H2O + NADP+ ⇌ 2-Oxoglutarate + H+ + NADPH + Ammonium  (cytosol)
   Genes: k141_68_4 or (k141_114_6 and k141_32_11)

7. Glutamate synthase  NADH2, EC 1.4.1.14
   2-Oxoglutarate + L-Glutamine + H+ + NADH → 2 L-Glutamate + NAD+  (cytosol)
   Genes: k141_114_6 or k141_32_11 or k141_53_10 or (k141_32_11 and k141_32_12)

8. Glutamate synthase (NADPH), EC 1.4.1.13
   2-Oxoglutarate + L-Glutamine + H+ + NADPH → 2 L-Glutamate + NADP+  (cytosol)
   Genes: k141_114_6 or k141_32_11 or k141_53_10 or (k141_114_6 and k141_32_11) or (k141_32_11 and k141_32_12)